One subsystem of Generated by homology with MetaCyc database (JunGeng/Microbiota-D3), a genome-scale metabolic model of Streptococcus sp. M143: 4 reactions and 3 genes.

1. hydroxyethylthiazole kinase, EC 2.7.1.50
   ATP + 5-(2-hydroxyethyl)-4-methylthiazole => ADP + H+ + 4-methyl-5-(2-phosphooxyethyl)thiazole  (system)
   Genes: WP_009013895.1
   Rhea 24213; KEGG R04448

2. TMP diphosphorylase;thiamine-phosphate diphosphorylase;thiamine monophosphate pyrophosphorylase;thiamine phosphate synthase, EC 2.5.1.3
   4-amino-2-methyl-5-(diphosphooxymethyl)pyrimidine + H+ + 4-methyl-5-(2-phosphooxyethyl)thiazole => diphosphate + thiamine phosphate  (system)
   Genes: WP_000794795.1 or WP_001078205.1
   Rhea 22329; KEGG R03223

3. HMP kinase;4-amino-2-methyl-5-hydroxymethylpyrimidine kinase;hydroxymethylpyrimidine (HMP) kinase, EC 2.7.1.49
   ATP + 4-amino-2-methyl-5-pyrimidinemethanol => ADP + 4-amino-2-methyl-5-(phosphooxymethyl)pyrimidine + H+  (system)
   Genes: WP_000794795.1 or WP_001078205.1
   Rhea 23097; KEGG R03471

4. 4-amino-2-methyl-5-phosphomethylpyrimidine kinase;HMP-P kinase;4-amino-2-methyl-5-hydroxymethylpyrimidine phosphate kinase;hydroxymethylpyrimidine phosphate (HMP-P) kinase, EC 2.7.4.7
   4-amino-2-methyl-5-(phosphooxymethyl)pyrimidine + ATP => ADP + 4-amino-2-methyl-5-(diphosphooxymethyl)pyrimidine  (system)
   Genes: WP_000794795.1 or WP_001078205.1
   Rhea 19894; KEGG R04509

Subsystem: thiamine formation from pyrithiamine and oxythiamine (yeast)